KBase model GCF_000020525.1: Phenylalanine metabolism
Organism: Chloroherpeton thalassium ATCC 35110
4 reactions and 4 genes.
The model file names no subsystems; reactions are grouped by the subsystem or pathway that their identifiers have in BiGG, VMH, KEGG or MetaCyc, so a group may be only a fragment of its pathway.

1. 2-phenylacetamide amidohydrolase (rxn01843_c0), EC 3.5.1.4
   H2O + H+ + 2-Phenylacetamide <-> NH3 + PACT  (cytosol)
   Genes: CTHA_RS04945

2. acetaldehyde:NAD+ oxidoreductase (CoA-acetylating) (rxn00171_c0), EC 1.2.1.10
   NAD + CoA + Acetaldehyde <-> NADH + Acetyl-CoA + H+  (cytosol)
   Genes: CTHA_RS05525

3. 4-hydroxy-2-oxopentanoate pyruvate-lyase (acetaldehyde-forming) (rxn00540_c0), EC 4.1.3.39
   Pyruvate + Acetaldehyde <-> 4-Hydroxy-2-oxovalerate  (cytosol)
   Genes: CTHA_RS11175

4. L-Phenylalanine:2-oxoglutarate aminotransferase (rxn00493_c0), EC 2.6.1.1, 2.6.1.5, 2.6.1.57
   2-Oxoglutarate + L-Phenylalanine <-> L-Glutamate + Phenylpyruvate  (cytosol)
   Genes: CTHA_RS00820